Squalene and cholesterol synthesis in Lactobacillus coryniformis subsp. coryniformis CECT 5711
Subsystem of AGORA 1.03 Lactobacillus coryniformis subsp. coryniformis CECT 5711, a genome-scale metabolic model of Lactobacillus coryniformis subsp. coryniformis CECT 5711. It holds 6 reactions and 7 genes.

- 2 H+ + Hydroxymethylglutaryl-CoA + 2 NADH → CoA + (R)-mevalonate + 2 NAD+ in the cytosol. Hydroxymethylglutaryl CoA reductase (ir), encoded by g.25201.CDS.958.
- ATP + (R)-mevalonate → (R)-5-phosphonatomevalonate(3-) + ADP + H+ in the cytosol. Mevalonate Kinase (ATP) Cytosol, encoded by g.25201.CDS.918 or g.25201.CDS.1296.
- (R)-5-phosphonatomevalonate(3-) + ATP → (R)-5-Diphosphomevalonate + ADP in the cytosol. Phosphomevalonate Kinase, Cytosol, encoded by g.25201.CDS.99.
- (R)-5-Diphosphomevalonate + ATP → ADP + CO2 + Isopentenyl diphosphate + phosphate in the cytosol. Diphosphomevalonate Decarboxylase, Cytosol, encoded by g.25201.CDS.229.
- Isopentenyl diphosphate ⇌ Dimethylallyl diphosphate in the cytosol. Isopentenyl-Diphosphate D-Isomerase (EC 5.3.3.2), encoded by g.25201.CDS.450.
- CoA + H+ + Hydroxymethylglutaryl-CoA ⇌ Acetoacetyl-CoA + Acetyl-CoA + H2O in the cytosol. Hydroxymethylglutaryl CoA synthase (EC 2.3.3.10), encoded by g.25201.CDS.2100.

Genes: g.25201.CDS.229, g.25201.CDS.958, g.25201.CDS.2100, g.25201.CDS.450, g.25201.CDS.918, g.25201.CDS.1296, g.25201.CDS.99